Bacteroides fragilis 638R (maitevs/proyecto_redes): Transport, Outer Membrane Porin
Organism: Bacteroides fragilis 638R
53 reactions.
The model file names no subsystems; reactions are grouped by the subsystem or pathway that their identifiers have in BiGG, VMH, KEGG or MetaCyc, so a group may be only a fragment of its pathway.

1. Calcium(2+) diffusion extracellular to periplasm, EC 3.6.3.8
   Calcium(2+) [extracellular] <=> Calcium(2+) [periplasm]

2. Cadmium diffusion extracellular to periplasm
   Cadmium [extracellular] <=> Cadmium [periplasm]

3. L-cysteinylglycine diffusion extracellular to periplasm
   L-cysteinylglycine [extracellular] <=> L-cysteinylglycine [periplasm]

4. Citrate diffusion extracellular to periplasm
   Citrate [extracellular] <=> Citrate [periplasm]

5. Chloride diffusion extracellular to periplasm
   Chloride [extracellular] <=> Chloride [periplasm]

6. Carbon dioxide diffusion extracellular to periplasm
   Carbon dioxide [extracellular] <=> Carbon dioxide [periplasm]

7. Co2+ diffusion extracellular to periplasm
   Co2+ [extracellular] <=> Co2+ [periplasm]

8. Cu2+ diffusion extracellular to periplasm
   Cu2+ [extracellular] <=> Cu2+ [periplasm]

9. Fe2+ diffusion extracellular to periplasm
   Fe2+ [extracellular] <=> Fe2+ [periplasm]

10. Fe3+ diffusion extracellular to periplasm
   Fe3+ [extracellular] <=> Fe3+ [periplasm]

11. Formate diffusion extracellular to periplasm
   Formate [extracellular] <=> Formate [periplasm]

12. Glycine betaine diffusion extracellular to periplasm
   Glycine betaine [extracellular] <=> Glycine betaine [periplasm]

13. Water diffusion extracellular to periplasm
   Water [extracellular] <=> Water [periplasm]

14. Hg2+ diffusion extracellular to periplasm
   Hg2+ [extracellular] <=> Hg2+ [periplasm]

15. Proton diffusion extracellular to periplasm
   Proton [extracellular] <=> Proton [periplasm]

16. Potassium diffusion extracellular to periplasm
   Potassium [extracellular] <=> Potassium [periplasm]

17. Magnesium diffusion extracellular to periplasm
   Magnesium (Mg2+) [extracellular] <=> Magnesium (Mg2+) [periplasm]

18. Ammonium diffusion extracellular to periplasm
   Ammonium [extracellular] <=> Ammonium [periplasm]

19. O2 diffusion extracellular to periplasm
   O2 [extracellular] <=> O2 [periplasm]

20. Hydrogenphosphate diffusion extracellular to periplasm
   Hydrogenphosphate [extracellular] <=> Hydrogenphosphate [periplasm]

21. Putrescine diffusion extracellular to periplasm
   Putrescine [extracellular] <=> Putrescine [periplasm]

22. Sulfate diffusion extracellular to periplasm
   Sulfate [extracellular] <=> Sulfate [periplasm]

23. Spermidine diffusion extracellular to periplasm
   Spermidine [extracellular] <=> Spermidine [periplasm]

24. Succinate diffusion extracellular to periplasm
   Succinate [extracellular] <=> Succinate [periplasm]

25. Uracil diffusion extracellular to periplasm
   Uracil [extracellular] <=> Uracil [periplasm]

26. Acetate diffusion extracellular to periplasm
   Acetate [extracellular] <=> Acetate [periplasm]

27. D-Fructose diffusion extracellular to periplasm
   D-Fructose [extracellular] <=> D-Fructose [periplasm]

28. Fumarate diffusion extracellular to periplasm
   Fumarate [extracellular] <=> Fumarate [periplasm]

29. D-Galactose diffusion extracellular to periplasm
   D-Galactose [extracellular] <=> D-Galactose [periplasm]

30. D-Glucosamine diffusion extracellular to periplasm
   D-Glucosamine [extracellular] <=> D-Glucosamine [periplasm]

31. Hydrogen diffusion extracellular to periplasm
   Hydrogen [extracellular] <=> Hydrogen [periplasm]

32. Indole diffusion extracellular to periplasm
   Indole [extracellular] <=> Indole [periplasm]

33. D-Mannose diffusion extracellular to periplasm
   D-Mannose [extracellular] <=> D-Mannose [periplasm]

34. Propionate diffusion extracellular to periplasm
   Propionate [extracellular] <=> Propionate [periplasm]

35. Pyruvate diffusion extracellular to periplasm
   Pyruvate [extracellular] <=> Pyruvate [periplasm]

36. Sucrose diffusion extracellular to periplasm
   Sucrose [extracellular] <=> Sucrose [periplasm]

37. Xanthine diffusion extracellular to periplasm
   Xanthine [extracellular] <=> Xanthine [periplasm]

38. Nicotinate diffusion extracellular to periplasm
   Nicotinate [extracellular] <=> Nicotinate [periplasm]

39. Hydrogen sulfide diffusion extracellular to periplasm
   Hydrosulfide [extracellular] <=> Hydrosulfide [periplasm]

40. Pyridoxamine diffusion extracellular to periplasm
   Pyridoxamine [extracellular] <=> Pyridoxamine [periplasm]

41. Pyridoxine diffusion extracellular to periplasm
   Pyridoxine [extracellular] <=> Pyridoxine [periplasm]

42. Pyridoxal diffusion extracellular to periplasm
   Pyridoxal [extracellular] <=> Pyridoxal [periplasm]

43. Adenine diffusion extracellular to periplasm
   Adenine [extracellular] <=> Adenine [periplasm]

44. Gamma-butyrobetaine diffusion extracellular to periplasm
   4-(trimethylammonio)butanoate [extracellular] <=> 4-(trimethylammonio)butanoate [periplasm]

45. Urea diffusion extracellular to periplasm
   Urea [extracellular] <=> Urea [periplasm]

46. D-Galacturonate diffusion extracellular to periplasm
   D-Galacturonate [extracellular] <=> D-Galacturonate [periplasm]

47. D-glucuronate diffusion extracellular to periplasm
   D-glucuronate [extracellular] <=> D-glucuronate [periplasm]

48. Lactose diffusion extracellular to periplasm
   Lactose [extracellular] <=> Lactose [periplasm]

49. Cytidine diffusion extracellular to periplasm
   Cytidine [extracellular] <=> Cytidine [periplasm]

50. Deoxyguanosine diffusion extracellular to periplasm
   Deoxyguanosine [extracellular] <=> Deoxyguanosine [periplasm]

51. Melibiose diffusion extracellular to periplasm
   Melibiose [extracellular] <=> Melibiose [periplasm]

52. N-acetyl-D-galactosamine diffusion extracellular to periplasm
   N-acetyl-D-galactosamine [extracellular] <=> N-acetyl-D-galactosamine [periplasm]

53. Guanosine diffusion extracellular to periplasm
   Guanosine [extracellular] <=> Guanosine [periplasm]